A KEGG organism pathway
Organism: Streptococcus pneumoniae SPN994038 (serotype 3) (Prokaryotes > Bacteria > Bacilli > Streptococcus)
The steps and any description are KEGG's general ones. This genome's genes are matched to them by orthology.

[Reaction sequence 1]
Step 1: D-Fructose 6-phosphate => D-Glucosamine 6-phosphate. L-Glutamine + D-Fructose 6-phosphate <=> L-Glutamate + D-Glucosamine 6-phosphate (R00768, EC 2.6.1.16). Catalysed by glutamine---fructose-6-phosphate transaminase (isomerizing): glmS (SPN994038_02800).
Step 2: D-Glucosamine 6-phosphate <=> alpha-D-Glucosamine 1-phosphate. alpha-D-Glucosamine 1-phosphate <=> D-Glucosamine 6-phosphate (R02060, EC 5.4.2.10). Catalysed by phosphoglucosamine mutase: SPN994038_13570.
Step 3: alpha-D-Glucosamine 1-phosphate => N-Acetyl-alpha-D-glucosamine 1-phosphate. Acetyl-CoA + alpha-D-Glucosamine 1-phosphate <=> CoA + N-Acetyl-alpha-D-glucosamine 1-phosphate (R05332, EC 2.3.1.157). Catalysed by bifunctional UDP-N-acetylglucosamine pyrophosphorylase / glucosamine-1-phosphate N-acetyltransferase: gcaD (SPN994038_08780).
Step 4: N-Acetyl-alpha-D-glucosamine 1-phosphate => UDP-N-acetyl-alpha-D-glucosamine. UTP + N-Acetyl-alpha-D-glucosamine 1-phosphate <=> Diphosphate + UDP-N-acetyl-alpha-D-glucosamine (R00416, EC 2.7.7.23). Catalysed by bifunctional UDP-N-acetylglucosamine pyrophosphorylase / glucosamine-1-phosphate N-acetyltransferase: gcaD.
Step 5: UDP-N-acetyl-alpha-D-glucosamine => UDP-N-acetyl-3-(1-carboxyvinyl)-D-glucosamine. Phosphoenolpyruvate + UDP-N-acetyl-alpha-D-glucosamine <=> UDP-N-acetyl-3-(1-carboxyvinyl)-D-glucosamine + Orthophosphate (R00660, EC 2.5.1.7). Catalysed by UDP-N-acetylglucosamine 1-carboxyvinyltransferase: murZ (SPN994038_09810), murA1 (SPN994038_17180).
Step 6: UDP-N-acetyl-3-(1-carboxyvinyl)-D-glucosamine => UDP-N-acetylmuramate. UDP-N-acetylmuramate + NAD+ <=> UDP-N-acetyl-3-(1-carboxyvinyl)-D-glucosamine + NADH + H+ (R03191, EC 1.3.1.98). Catalysed by UDP-N-acetylmuramate dehydrogenase: murB (SPN994038_12100). Alternatively: UDP-N-acetylmuramate + NADP+ <=> UDP-N-acetyl-3-(1-carboxyvinyl)-D-glucosamine + NADPH + H+ (R03192, EC 1.3.1.98). Catalysed by UDP-N-acetylmuramate dehydrogenase: murB.

[Reaction sequence 2]
Step 1: alpha-D-Glucose => alpha-D-Glucose 6-phosphate. ATP + alpha-D-Glucose <=> ADP + alpha-D-Glucose 6-phosphate (R01786, EC 2.7.1.2). Catalysed by glucokinase: glkA (SPN994038_06030).
Step 2: alpha-D-Glucose 6-phosphate <=> D-Glucose 1-phosphate. D-Glucose 1-phosphate <=> alpha-D-Glucose 6-phosphate (R00959, EC 5.4.2.2). Catalysed by phosphoglucomutase: pgm (SPN994038_03560), pgmA (SPN994038_12990).
Step 3: D-Glucose 1-phosphate <=> UDP-glucose. UTP + D-Glucose 1-phosphate <=> Diphosphate + UDP-glucose (R00289, EC 2.7.7.9). Catalysed by UTP--glucose-1-phosphate uridylyltransferase: cap3C (SPN994038_03550), hasC (SPN994038_18390).

[Reaction sequence 3]
Step 1: alpha-D-Galactose => alpha-D-Galactose 1-phosphate. ATP + alpha-D-Galactose <=> ADP + alpha-D-Galactose 1-phosphate (R01092, EC 2.7.1.6). Catalysed by galactokinase: galK (SPN994038_16180).
Step 2: alpha-D-Galactose 1-phosphate <=> UDP-alpha-D-galactose. UDP-glucose + alpha-D-Galactose 1-phosphate <=> D-Glucose 1-phosphate + UDP-alpha-D-galactose (R00955, EC 2.7.7.12). Catalysed by UDPglucose--hexose-1-phosphate uridylyltransferase: galT (SPN994038_16170).

[Further reactions]
  UDP-glucose => UDP-glucuronate. UDP-glucose + H2O + 2 NAD+ <=> UDP-glucuronate + 2 NADH + 2 H+ (R00286, EC 1.1.1.22). Catalysed by UDPglucose 6-dehydrogenase: ugd (SPN994038_03530).
  D-Fructose 6-phosphate <=> D-Mannose 6-phosphate. D-Mannose 6-phosphate <=> D-Fructose 6-phosphate (R00772, EC 5.3.1.8). Catalysed by mannose-6-phosphate isomerase: pmi (SPN994038_06570).
  UDP-glucose <=> UDP-alpha-D-galactose (R00291, EC 5.1.3.2). Catalysed by UDP-glucose 4-epimerase: galE (SPN994038_13980), SPN994038_16310.
  D-Glucosamine 6-phosphate => D-Fructose 6-phosphate. D-Glucosamine 6-phosphate + H2O <=> D-Fructose 6-phosphate + Ammonia (R00765, EC 3.5.99.6). Catalysed by glucosamine-6-phosphate deaminase: nagB (SPN994038_12340).
  N-Acetyl-D-mannosamine 6-phosphate <=> N-Acetyl-D-glucosamine 6-phosphate. N-Acetyl-D-glucosamine 6-phosphate <=> N-Acetyl-D-mannosamine 6-phosphate (R02087, EC 5.1.3.9). Catalysed by N-acylglucosamine-6-phosphate 2-epimerase: SPN994038_14670.
  N-Acetyl-D-glucosamine 6-phosphate => D-Glucosamine 6-phosphate. N-Acetyl-D-glucosamine 6-phosphate + H2O <=> D-Glucosamine 6-phosphate + Acetate (R02059, EC 3.5.1.25). Catalysed by N-acetylglucosamine-6-phosphate deacetylase: SPN994038_18050.
  Chitobiose => N-Acetyl-D-glucosamine. Chitobiose + H2O <=> 2 N-Acetyl-D-glucosamine (R00022, EC 3.2.1.52). Catalysed by hexosaminidase: strH (SPN994038_01010), gcnA (SPN994038_18810).
  alpha-D-Glucose 6-phosphate <=> beta-D-Fructose 6-phosphate (R02740, EC 5.3.1.9). Catalysed by glucose-6-phosphate isomerase: pgi (SPN994038_18190).
  alpha-D-Glucose 6-phosphate <=> D-Fructose 6-phosphate (R13199, EC 5.3.1.9). Catalysed by glucose-6-phosphate isomerase: pgi.
  D-Glucose 1-phosphate <=> ADP-glucose. ATP + D-Glucose 1-phosphate <=> Diphosphate + ADP-glucose (R00948, EC 2.7.7.27). Catalysed by glucose-1-phosphate adenylyltransferase: glgC (SPN994038_10160), SPN994038_10170.
  D-Mannose => D-Mannose 6-phosphate. Protein N(pi)-phospho-L-histidine + D-Mannose <=> Protein histidine + D-Mannose 6-phosphate (R02630, EC 2.7.1.191). Catalysed by mannose PTS system EIIA component: SPN994038_01070; mannose PTS system EIIAB component: manL (SPN994038_02960); mannose PTS system EIIC component: SPN994038_01050, manM (SPN994038_02950); mannose PTS system EIID component: SPN994038_01060, manN (SPN994038_02940).
  D-Fructose => D-Fructose 6-phosphate. ATP + D-Fructose <=> ADP + D-Fructose 6-phosphate (R00760, EC 2.7.1.4). Catalysed by fructokinase: scrK (SPN994038_15000).
  D-Glucose => alpha-D-Glucose 6-phosphate. Protein N(pi)-phospho-L-histidine + D-Glucose <=> Protein histidine + alpha-D-Glucose 6-phosphate (R02738, EC 2.7.1.199). Catalysed by glucose PTS system EIICB or EIICBA component: SPN994038_14660.
  N-Acetyl-D-galactosamine => N-Acetyl-D-galactosamine 6-phosphate. N-Acetyl-D-galactosamine + Protein N(pi)-phospho-L-histidine <=> N-Acetyl-D-galactosamine 6-phosphate + Protein histidine (R08366, EC 2.7.1.-). Catalysed by N-acetylgalactosamine PTS system EIIA component: SPN994038_03260; N-acetylgalactosamine PTS system EIIB component: agaV (SPN994038_03280); N-acetylgalactosamine PTS system EIIC component: agaW (SPN994038_03290); N-acetylgalactosamine PTS system EIID component: agaD (SPN994038_03300).
  D-Galactosamine => D-Galactosamine 6-phosphate. D-Galactosamine + Protein N(pi)-phospho-L-histidine <=> D-Galactosamine 6-phosphate + Protein histidine (R08367, EC 2.7.1.-). Catalysed by N-acetylgalactosamine PTS system EIIA component: SPN994038_03260.

[Compounds on the reference map, across all species]
UDP-glucose; D-Glucose; UDP-N-acetyl-alpha-D-glucosamine; UDP-alpha-D-galactose; D-Fructose 6-phosphate; D-Fructose; GDP-mannose; D-Glucose 1-phosphate; N-Acetyl-D-glucosamine; D-Mannose; UDP-glucuronate; D-Xylose; UDP-D-xylose; D-Glucuronate; UDP-N-acetyl-D-galactosamine; D-Arabinose; L-Arabinose; alpha-D-Glucose; D-Mannose 6-phosphate; GDP-L-fucose; D-Glucosamine; D-Galacturonate; D-Glucosamine 6-phosphate; N-Acetyl-D-glucosamine 6-phosphate; GDP-glucose; alpha-D-Galactose 1-phosphate; Chitin; ADP-glucose; CDP-glucose; UDP-D-galacturonate; D-Mannose 1-phosphate; N-Acetyl-D-mannosamine; alpha-D-Glucose 6-phosphate; Pectin; Chitosan; dTDP-glucose; UDP-L-arabinose; GDP-D-mannuronate; alpha-D-Galactose; L-Fucose; UDP-N-acetylmuramate; N-Acetyl-D-galactosamine; UDP-N-acetyl-D-mannosamine; UDP-apiose; Chitobiose; D-Galactosamine; GDP-L-galactose; 1,4-beta-D-Xylan; Arabinan; N-Acetylmuramate; L-Fucose 1-phosphate; UDP-alpha-D-galactofuranose; alpha-D-Xylose 1-phosphate; beta-L-Arabinose 1-phosphate; 1-Phospho-alpha-D-galacturonate; N-Acetyl-D-mannosamine 6-phosphate; N-Acetyl-alpha-D-glucosamine 1-phosphate; UDP-N-acetyl-3-(1-carboxyvinyl)-D-glucosamine; D-Glucuronate 1-phosphate; D-Glucosaminide; alpha-D-Glucosamine 1-phosphate; N-Acetyl-D-galactosamine 6-phosphate; D-Galactosamine 6-phosphate; UDP-6-sulfoquinovose; GDP-L-gulose; alpha-D-Arabinopyranose 1-phosphate; N-Acetylmuramic acid 6-phosphate; GDP-D-arabinopyranose; N-Acetyl-alpha-D-galactosamine 1-phosphate; UDP-L-arabinofuranose; 1,6-Anhydro-N-acetyl-beta-muramate; N-Acetylmuramic acid alpha-1-phosphate; alpha-D-Galactosamine 1-phosphate

The pathway described above: Amino sugar and nucleotide sugar metabolism - Streptococcus pneumoniae SPN994038 (serotype 3)
KEGG pathway spnm00520
Class: Metabolism > Glycan biosynthesis and metabolism

[Modules complete in this genome]
  UDP-Glc biosynthesis, Glc => UDP-Glc (M00549)
  UDP-Gal biosynthesis, Gal => UDP-Gal (M00554)
  UDP-GlcNAc biosynthesis, prokaryotes, Fru-6P => UDP-GlcNAc (M00909)
  UDP-MurNAc biosynthesis, Fru-6P => UDP-MurNAc (M00995)

[Related pathways]
  Glycolysis / Gluconeogenesis; Pentose and glucuronate interconversions; Fructose and mannose metabolism; Galactose metabolism; Ascorbate and aldarate metabolism; Starch and sucrose metabolism; Streptomycin biosynthesis; Biosynthesis of various nucleotide sugars; Peptidoglycan biosynthesis
